Purine synthesis in Enterococcus faecium 7330519 3
Subsystem of AGORA2 Enterococcus faecium 7330519 3, a genome-scale metabolic model of Enterococcus faecium 7330519 3, version 2.01. It holds 11 reactions and 12 genes.

- N6-(1,2-Dicarboxyethyl)-AMP <=> AMP + Fumarate in the cytosol. adenylsuccinate lyase (EC 4.3.2.2), encoded by SE9_RS09025.
- (S)-2-[5-Amino-1-(5-phospho-D-ribosyl)imidazole-4-carboxamido]succinate <=> 5-Amino-1-(5-Phospho-D-ribosyl)imidazole-4-carboxamide + Fumarate in the cytosol. adenylosuccinate lyase (EC 4.3.2.2), encoded by SE9_RS09025.
- 10-Formyltetrahydrofolate + 5-Amino-1-(5-Phospho-D-ribosyl)imidazole-4-carboxamide <=> 5-Formamido-1-(5-phospho-D-ribosyl)imidazole-4-carboxamide + 5,6,7,8-Tetrahydrofolate in the cytosol. Phosphoribosylaminoimidazolecarboxamide Formyltransferase (EC 2.1.2.3), encoded by 1157421.3.1208_12.peg.
- H2O + IMP <=> 5-Formamido-1-(5-phospho-D-ribosyl)imidazole-4-carboxamide in the cytosol. IMP Cyclohydrolase (EC 2.1.2.3, 3.5.4.10), encoded by 1157421.3.1208_12.peg.
- L-glutamine + H2O + 5-Phospho-alpha-D-ribose 1-diphosphate => L-glutamate + Diphosphate + 5-Phospho-beta-D-ribosylamine in the cytosol. Glutamine Phosphoribosyldiphosphate Amidotransferase (EC 2.4.2.14), encoded by 1157421.3.1211.peg.
- ATP + Glycine + 5-Phospho-beta-D-ribosylamine => ADP + N1-(5-Phospho-D-ribosyl)glycinamide + H+ + phosphate in the cytosol. phosphoribosylglycinamide synthetase (EC 6.3.4.13), encoded by 1157421.3.1207.peg.
- 10-Formyltetrahydrofolate + N1-(5-Phospho-D-ribosyl)glycinamide => N2-Formyl-N1-(5-phospho-D-ribosyl)glycinamide + H+ + 5,6,7,8-Tetrahydrofolate in the cytosol. phosphoribosylglycinamide formyltransferase, irreversible (EC 2.1.2.2), encoded by 1157421.3.1209_3.peg.
- ATP + N2-Formyl-N1-(5-phospho-D-ribosyl)glycinamide + L-glutamine + H2O => ADP + 2-(Formamido)-N1-(5-phospho-D-ribosyl)acetamidine + L-glutamate + H+ + phosphate in the cytosol. Phosphoribosylformylglycinamidine Synthase (EC 6.3.5.3), encoded by 1157421.3.1212_5.peg or 1157421.3.1213_6.peg or 1157421.3.1214_7.peg.
- ATP + 2-(Formamido)-N1-(5-phospho-D-ribosyl)acetamidine => ADP + 5-amino-1-(5-phospho-D-ribosyl)imidazole + 2 H+ + phosphate in the cytosol. phosphoribosylaminoimidazole synthase (EC 6.3.3.1), encoded by 1157421.3.1210_8.peg.
- 5-amino-1-(5-phospho-D-ribosyl)imidazole + ATP + Bicarbonate => 5-amino-1-(5-phospho-D-ribosyl)imidazole-4-carboxylate + ADP + H+ + phosphate in the cytosol. Phosphoribosylaminoimidazole carboxylase (EC 4.1.1.21), encoded by 1157421.3.1218_9.peg or 1157421.3.1219_22.peg.
- 5-amino-1-(5-phospho-D-ribosyl)imidazole-4-carboxylate + L-aspartate + ATP => (S)-2-[5-Amino-1-(5-phospho-D-ribosyl)imidazole-4-carboxamido]succinate + ADP + H+ + phosphate in the cytosol. phosphoribosylaminoimidazolesuccinocarboxamide synthase (EC 6.3.2.6), encoded by 1157421.3.1215_10.peg.

Genes: SE9_RS09025, 1157421.3.1208_12.peg, 1157421.3.1218_9.peg, 1157421.3.1219_22.peg, 1157421.3.1209_3.peg, 1157421.3.1211.peg, 1157421.3.1207.peg, 1157421.3.1210_8.peg, 1157421.3.1215_10.peg, 1157421.3.1212_5.peg, 1157421.3.1213_6.peg, 1157421.3.1214_7.peg